84112.0 (lanl/friendlyNets): Amino sugar and nucleotide sugar metabolism
Organism: Eggerthella lenta
13 reactions and 12 genes.
The model file names no subsystems; reactions are grouped by the subsystem or pathway that their identifiers have in BiGG, VMH, KEGG or MetaCyc, so a group may be only a fragment of its pathway.

- N-Acetyl-D-glucosamine 6-phosphate + H2O ⇌ Acetate + D-Glucosamine phosphate in the cytosol. N-Acetyl-D-glucosamine-6-phosphate amidohydrolase (EC 3.5.1.25), encoded by BDF40828.1.
- H2O + D-Glucosamine phosphate → NH3 + D-fructose-6-phosphate in the cytosol. D-glucosamine-6-phosphate aminohydrolase (ketol isomerizing) (EC 3.5.99.6), encoded by BDF40827.1.
- D-Glucosamine1-phosphate ⇌ D-Glucosamine phosphate in the cytosol. D-Glucosamine 1-phosphate 1,6-phosphomutase (EC 5.4.2.10), encoded by BDF42830.1 or BDF40717.1.
- N-Acetyl-D-glucosamine 6-phosphate ⇌ N-Acetylmannosamine 6-phosphate in the cytosol. N-Acetyl-D-glucosamine 6-phosphate 2-epimerase (EC 5.1.3.9), encoded by BDF40830.1.
- NADP + UDP-MurNAc ⇌ UDP-N-acetylglucosamine enolpyruvate + NADPH + H+ in the cytosol. UDP-N-acetylmuramate:NADP+ oxidoreductase (EC 1.1.1.158, 1.3.1.98), encoded by BDF41487.1 or BDF40892.1.
- D-Glucosamine1-phosphate + Acetyl-CoA → N-Acetyl-D-glucosamine1-phosphate + CoA + H+ in the cytosol. Acetyl-CoA:D-glucosamine-1-phosphate N-acetyltransferase (EC 2.3.1.157), encoded by BDF42468.1 and BDF42468.1.
- UTP + N-Acetyl-D-glucosamine1-phosphate → PPi + UDP-N-acetylglucosamine in the cytosol. UTP:N-acetyl-alpha-D-glucosamine-1-phosphate uridylyltransferase (EC 2.7.7.23), encoded by BDF42468.1 and BDF42468.1.
- H2O + UDP-N-acetylglucosamine → N-Acetyl-D-mannosamine + UDP in the cytosol. UDP-N-acetyl-D-glucosamine 2-epimerase (EC 3.2.1.183, 5.1.3.14), encoded by BDF42168.1.
- H2O + Phosphoenolpyruvate + N-Acetyl-D-mannosamine → Phosphate + Neu5Ac in the cytosol. phosphoenolpyruvate:N-acetyl-D-mannosamine C-(1-carboxyvinyl)transferase (phosphate-hydrolysing, 2-carboxy-2-oxoethyl-forming) (EC 2.5.1.56, 4.1.3.19), encoded by BDF42186.1.
- Neu5Ac + CTP → CMP-N-acetylneuraminate + PPi + H+ in the cytosol. CTP:N-acetylneuraminate cytidylyltransferase (EC 2.7.7.43), encoded by BDF42184.1.
- UDP-N-acetylglucosamine ⇌ UDP-N-acetyl-D-mannosamine in the cytosol. UDP-N-acetyl-D-glucosamine 2-epimerase (EC 5.1.3.14), encoded by BDF42168.1.
- UDP-N-acetylglucosamine + Phosphoenolpyruvate → Phosphate + UDP-N-acetylglucosamine enolpyruvate in the cytosol. Phosphoenolpyruvate:UDP-N-acetyl-D-glucosamine 1-carboxyvinyl-transferase (EC 2.5.1.7), encoded by BDF41822.1.
- UDP-N-acetylglucosamine → UDP-N-acetyl-D-galactosamine in the cytosol. UDP-N-acetyl-D-glucosamine 4-epimerase (EC 5.1.3.2, 5.1.3.7), no gene assigned.